Thiamine metabolism in Fructilactobacillus lindneri DSM 20690 = JCM 11027
Subsystem of Lactobacillus lindneri DSM 20690 = JCM 11027 strain DSM 20690 (Tjmoutinho/Lactobacillus), a genome-scale metabolic model of Fructilactobacillus lindneri DSM 20690 = JCM 11027. It holds 6 reactions and 6 genes.
The model file names no subsystems; reactions are grouped by the subsystem or pathway that their identifiers have in BiGG, VMH, KEGG or MetaCyc, so a group may be only a fragment of its pathway.

reaction | equation | compartment | EC | gene rule | PMID
rxn02484_c: ATP:4-amino-5-hydroxymethyl-2-methylpyrimidine 5-phosphotransferase | ATP + Toxopyrimidine <=> ADP + H+ + 4-Amino-5-phosphomethyl-2-methylpyrimidine | cytosol | 2.7.1.49 | 1122148_._7_._peg_._637 or 1122148_._7_._peg_._689 | -
rxn03108_c: ATP:4-amino-2-methyl-5-phosphomethylpyrimidine phosphotransferase | ATP + H+ + 4-Amino-5-phosphomethyl-2-methylpyrimidine <=> ADP + 4-Amino-2-methyl-5-diphosphomethylpyrimidine | cytosol | 2.7.4.7 | 1122148_._7_._peg_._637 or 1122148_._7_._peg_._689 | -
rxn02305_c: 2-methyl-4-amino-5-hydroxymethylpyrimidine-diphosphate:4-methyl-5-(2-phosphoethyl)-thiazole 2-methyl-4-aminopyridine-5-methenyltransferase | 4-Methyl-5--2-phosphoethyl-thiazole + 4-Amino-2-methyl-5-diphosphomethylpyrimidine <=> PPi + Thiamine phosphate | cytosol | 2.5.1.3 | 1122148_._7_._peg_._638 | -
rxn00438_c: ATP:thiamin-phosphate phosphotransferase | ATP + H+ + Thiamine phosphate <=> ADP + TPP | cytosol | 2.7.4.16 | 1122148_._7_._peg_._1266 | -
rxn00440_c: ATP:thiamine diphosphotransferase | ATP + Thiamin <=> AMP + TPP + H+ | cytosol | 2.7.6.2 | 1122148_._7_._peg_._1244 | -
rxn03075_c: ATP:4-methyl-5-(2-hydroxyethyl)-thiazole 2-phosphotransferase | ATP + 4-Methyl-5--2-hydroxyethyl-thiazole <=> ADP + H+ + 4-Methyl-5--2-phosphoethyl-thiazole | cytosol | 2.7.1.50 | 1122148_._7_._peg_._639 | -

Genes: 1122148_._7_._peg_._638, 1122148_._7_._peg_._637, 1122148_._7_._peg_._689, 1122148_._7_._peg_._1244, 1122148_._7_._peg_._639, 1122148_._7_._peg_._1266